AGORA2 Escherichia coli JB1 95, a genome-scale metabolic model of Escherichia coli JB1 95: subsystems with one or two reactions

Toluene degradation
1. (3S)-3-Hydroxyacyl-CoA:NAD+ oxidoreductase (3HACOAOR)
   (Hydroxymethylphenyl)succinyl-CoA + NAD+ <-> Benzoylsuccinyl-CoA + H+ + NADH  (cytosol)
   Genes: ECJB195_RS24730 or ECJB195_RS02440
2. 4-Carboxymethyl-4-methylbut-2-en-1,4-olide methylmutase (CMMBMM)
   4-Methylmuconolactone <-> 3-Methylmuconolactone  (cytosol)
   Genes: WP_001295318.1

Carbon fixation pathways in prokaryotes
1. 3-Hydroxypropionyl-CoA hydro-lyase (3HPCOAHL)
   3-hydroxypropanoyl-CoA(4-) <-> H2O + acryloyl-CoA(4-)  (cytosol)
   Genes: (ECJB195_RS02440 or ECJB195_RS24730) or (ECJB195_RS21200 or WP_001069467.1)

Glycine, serine and threonine metabolism
1. 2-Aminobut-2-enoate aminohydrolase (spontaneous) (ABAH)
   2-Aminobut-2-enoate + H2O <-> 2-Oxobutanoate + Ammonium  (cytosol)
   Genes: ECJB195_RS20820

Ether lipid metabolism
1. Acyl-CoA:1-O-alk-1-enyl-glycero-3-phosphocholine 2-O-acyltransferase (AGPCAT)
   Acyl coenzyme A + 1-Alkenylglycerophosphocholine <-> Choline plasmalogen + CoA + H+  (cytosol)
   Genes: WP_001214183.1

Atrazine degradation
1. biuret amidohydrolase (BUAMDH)
   Biuret + H2O <-> Allophanate + Ammonium  (cytosol)
   Genes: WP_000114986.1 or ECJB195_RS13045
2. Biuret amidohydrolase (BURTADH)
   Biuret + H2O + H+ <-> CO2 + Ammonium + Urea  (cytosol)
   Genes: ECJB195_RS13045 or WP_000114986.1

Transport, extracellular
1. Benzamide diffusion extracellular to periplasm (BZAMtex)
   Benzamide [extracellular space] <-> Benzamide [periplasm]

C5-branched dibasic acid metabolism
1. (3S)-citryl-CoA oxaloacetate-lyase (acetyl-CoA-forming) (CCOAOAAL)
   (3S)-Citryl-CoA <-> Acetyl-CoA + H+ + Oxaloacetate  (cytosol)
   Genes: ECJB195_RS25265 or WP_000478704.1

Oxidative phosphorylation
1. Cytochrome c peroxidase (CCP), EC 1.11.1.5
   2 Ferrocytochrome C + Hydrogen peroxide + 2 H+ -> 2 Ferricytochrome c + 2 H2O  (cytosol)
   Genes: WP_000784821.1
2. Inorganic Diphosphatase (PPA), EC 3.6.1.1
   H2O + Diphosphate -> H+ + 2 phosphate  (cytosol)
   Genes: WP_000055075.1 or ECJB195_RS16145

Steroid metabolism
1. 3alpha,7alpha,24-trihydroxy-5beta-cholestanoyl-CoA oxidoreductase (NAD) (CE5166OR)
   25(S)-trihydroxycoprostanoyl-CoA + NAD+ <-> 3a,7a-Dihydroxy-5b-24-oxocholestanoyl-CoA + H+ + NADH  (cytosol)
   Genes: ECJB195_RS24730 or ECJB195_RS02440
2. 11-Deoxycorticosterone ketol-isomerase (DOCTNKI)
   11-deoxycorticosterone <-> 20-Hydroxy-3-oxopregn-4-en-21-al  (cytosol)
   Genes: ECJB195_RS10680 or WP_000724153.1

Biosynthesis of siderophore group nonribosomal peptides
1. isochorismatase (ICHORT), EC 3.3.2.1
   H2O + Isochorismate -> 2,3-Dihydro-2,3-dihydroxybenzoate + Pyruvate  (cytosol)
   Genes: ECJB195_RS16770
2. 2,3-dihydro-2,3-dihydroxybenzoate dehydrogenase (DHBD), EC 1.3.1.28
   2,3-Dihydro-2,3-dihydroxybenzoate + NAD+ <-> 2,3-Dihydroxybenzoate + H+ + NADH  (cytosol)
   Genes: ECJB195_RS16765

Nicotine degradation
1. 2,3-Dimethylmalate pyruvate-lyase (DMMPL)
   2,3-Dimethylmalate <-> Propionate + Pyruvate  (cytosol)
   Genes: WP_000640007.1

Primary amine metabolism
1. NADH:trimethylamine-N-oxide oxidoreductase, irreversible (FTMAORi)
   FAD + H2O + trimethylamine -> FADH2 + H+ + Trimethylamine N-oxide  (cytosol)
   Genes: ECJB195_RS20155 or ECJB195_RS21025
2. NADH:trimethylamine-N-oxide oxidorductase, irreversible (NTMAORi)
   2 H+ + NADH + Trimethylamine N-oxide -> H2O + NAD+ + trimethylamine  (cytosol)
   Genes: ECJB195_RS21025 or ECJB195_RS20155

Diterpenoid biosynthesis
1. (Gibberellin-9),2-oxoglutarate:oxygen oxidoreductase (3beta-hydroxylating) (G92OGLUOR)
   2-Oxoglutarate + Gibberellin A9 + O2 <-> CO2 + Gibberellin A4 + Succinate  (cytosol)
   Genes: WP_000004042.1
2. (Gibberellin-20),2-oxoglutarate:oxygen oxidoreductase (3beta-hydroxylating) (GOGOR)
   2-Oxoglutarate + Gibberellin 20 + O2 -> CO2 + Gibberellin 1 + Succinate  (cytosol)
   Genes: WP_000004042.1

Heparan sulfate degradation
1. B-galactosidase (Lactulose) (GALASE_LACTL)
   H2O + Lactulose -> D-Fructose + D-Galactose  (cytosol)
   Genes: 869682.4.4215_12.peg

tRNA Charging
1. glutamyl-tRNA reductase (GLUTRR), EC 1.2.1.70
   L-Glutamyl-tRNA(Glu) + H+ + NADPH -> L-Glutamate 1-semialdehyde + NADP+ + tRNA (Glu)  (cytosol)
   Genes: ECJB195_RS23115 or WP_000173200.1
2. Glutamyl-tRNA synthetase (GLUTRS), EC 6.1.1.17
   ATP + L-glutamate + tRNA (Glu) -> AMP + L-Glutamyl-tRNA(Glu) + Diphosphate  (cytosol)
   Genes: ECJB195_RS19635

Glycosphingolipid metabolism
1. Beta-Galactosidase (HMR_0819), EC 3.2.1.23
   gibberellin A1(1-) + H2O -> GA2 + D-Galactose  (cytosol)
   Genes: ECJB195_RS06205

Arachidonic acid metabolism
1. Glutathione Peroxidase (HMR_0960), EC 1.11.1.9
   5(S)-HPETE(1-) + 2 Reduced glutathione -> 5(S)-HETE + Oxidized glutathione + H2O  (cytosol)
   Genes: ECJB195_RS08605 or WP_001154176.1

Taurine and hypotaurine metabolism
1. 3-Sulfoalanine Carboxy-Lyase (LCYSTCBOXL), EC 4.1.1.15, 4.1.1.29
   L-cysteate(1-) + H+ -> CO2 + Taurine  (cytosol)
   Genes: WP_001344776.1 or WP_000978614.1
2. L-arginine:taurine amidinotransferase (TAUAT)
   L-arginine + Taurine <-> Ornithine + Taurocyamine  (cytosol)
   Genes: ECJB195_RS19360 or ECJB195_RS25475 or ECJB195_RS15565 or ECJB195_RS04165

Histone phosphorylation
1. [Protein]-L-serine epimerase (LSERE)
   Protein serine <-> [Protein]-D-serine  (cytosol)
   Genes: ECJB195_RS25575 or WP_000201827.1
2. ATP:protein-L-histidine N(pi)-phosphotransferase (PHPT)
   ATP + Protein histidine -> ADP + H+ + Protein N-pros-phosphohistidine  (cytosol)
   Genes: ECJB195_RS12220 or ECJB195_RS17380 or WP_000095707.1

Limonene and pinene degradation
1. cis-2-Methyl-5-isopropylhexa-2,5-dienal dehydrogenase (MIPHDDH)
   cis-2-Methyl-5-isopropylhexa-2,5-dienal + H2O + NAD+ <-> cis-2-Methyl-5-isopropylhexa-2,5-dienoic acid + 2 H+ + NADH  (cytosol)
   Genes: WP_000799956.1 or WP_001289165.1 or ECJB195_RS13700
2. trans-2-Methyl-5-isopropylhexa-2,5-dienal dehydrogenase (TMIPHDH)
   H2O + NAD+ + trans-2-Methyl-5-isopropylhexa-2,5-dienal <-> 2 H+ + NADH + trans-2-Methyl-5-isopropylhexa-2,5-dienoic acid  (cytosol)
   Genes: WP_001289165.1 or ECJB195_RS13700 or WP_000799956.1

Naphthalene degradation
1. Spore photoproduct lyase (EC 4.1.99.-) (NP2MSUCCS)
   2-Methylnaphthalene + Fumarate -> Naphthyl-2-methyl-succinic acid  (cytosol)
   Genes: WP_001076997.1

D-Arginine and D-ornithine metabolism
1. Ornithine racemase (ORNR)
   Ornithine <-> D-ornithinium(1+)  (cytosol)
   Genes: ECJB195_RS02440 or ECJB195_RS24730

Cyanoamino acid metabolism
1. (Z)-phenylacetaldehyde-oxime hydro-lyase (PACALDOHL)
   (Z)-Phenylacetaldehyde oxime <-> Benzyl cyanide + H2O  (cytosol)
   Genes: ECJB195_RS22450 or ECJB195_RS23015 or WP_000197848.1

CoA catabolism
1. (R)-Pantetheine Amidohydrolase (PNTEH), EC 3.5.1.92
   H2O + pantetheine -> cysteaminium + (R)-Pantothenate  (cytosol)
   Genes: ECJB195_RS23530 or WP_000368506.1
2. ATP:Pantothenate 4-Phosphotransferase (r0679), EC 2.7.1.33
   N-[(R)-pantothenoyl]-L-cysteinate + ATP <-> N-((R)-4-Phosphopantothenoyl)-L-cysteine + ADP + H+  (cytosol)
   Genes: ECJB195_RS14000

Lipoate metabolism
1. RE1944 (RE1944C), EC 2.3.1.65
   ATP + Lipoate <-> lipoyl-AMP(1-) + Diphosphate  (cytosol)
   Genes: ECJB195_RS04280 or ECJB195_RS04285

Carbon fixation in photosynthetic organisms
1. Sedoheptulose 1,7-bisphosphate 1-phosphohydrolase (S17BPH)
   H2O + Sedoheptulose 1,7-bisphosphate -> phosphate + Sedoheptulose 7-phosphate  (cytosol)
   Genes: ECJB195_RS21910

Isoquinoline alkaloid biosynthesis
1. S-Adenosyl-L-methionine:unsaturated-phospholipid methyltransferase (SALMMT)
   S-Adenosyl-L-methionine + Phospholipid olefinic fatty acid <-> S-Adenosyl-L-homocysteine + H+ + Phospholipid methylene fatty acid  (cytosol)
   Genes: ECJB195_RS02385

Selenoamino acid metabolism
1. Selenophosphate Synthase (SELNPS), EC 2.7.9.3
   ATP + H2O + Selenide -> AMP + phosphate + Selenophosphate  (cytosol)
   Genes: ECJB195_RS23630 or (WP_001297658.1 or WP_000362869.1)

Bile acid synthesis
1. Alcohol Dehydrogenase Bile Acid Biosynthesis (r0739)
   NAD+ + 5beta-cholestane-3alpha,7alpha,26-triol <-> H+ + NADH + 3alpha,7alpha-dihydroxy-5beta-cholestan-26-al  (cytosol)
   Genes: ECJB195_RS05690 or WP_001345322.1 or ECJB195_RS01005 or ECJB195_RS15965 or WP_001345756.1 or ECJB195_RS06285 or ECJB195_RS23250 or WP_000737339.1